Glycerophospholipid metabolism in Flexibacter litoralis (strain ATCC 23117 / DSM 6794 / NBRC 15988 / NCIMB 1366 / Sio-4)
Subsystem of Path2Models BMID000000142774, a genome-scale metabolic model of Flexibacter litoralis (strain ATCC 23117 / DSM 6794 / NBRC 15988 / NCIMB 1366 / Sio-4). It holds 9 reactions and 9 genes.
The model assigns no subsystems; reactions are grouped by the KEGG pathway of their KEGG reaction, so a group may be only a fragment of its pathway. Arrows are two-way because the pipeline did not curate directions.

1. CDP-diacylglycerol:L-serine 3-phosphatidyltransferase, EC 2.7.8.8
   H(+) + CMP + 3-sn-phosphatidyl-L-serine ⇌ a CDP-diacylglycerol + L-serine  (intracellular)
   Genes: Fleli_2045
   KEGG R01800

2. CTP:phosphatidate cytidyltransferase, EC 2.7.7.41
   H(+) + diphosphate(3-) + a CDP-diacylglycerol ⇌ H(+) + a 1,2-diacylglycerol-3-phosphate + CTP(3-)  (intracellular)
   Genes: Fleli_3504
   KEGG R01799

3. acyl-CoA:1-acyl-sn-glycerol-3-phosphate 2-O-acyltransferase, EC 2.3.1.51
   a 1,2-diacylglycerol-3-phosphate + CoA ⇌ 1-acyl-sn-glycerol 3-phosphate + acyl-CoA  (intracellular)
   Genes: Fleli_1925 or Fleli_4029 or Fleli_4044
   KEGG R02241

4. L-1-phosphatidylethanolamine:L-serine phosphatidyltransferase, EC 2.7.8.29
   ethanolamine + 3-sn-phosphatidyl-L-serine ⇌ sn-glycero-3-phosphoethanolamine zwitterion + L-serine  (intracellular)
   Genes: Fleli_0345
   KEGG R07376

5. sn-Glycero-3-phosphoethanolamine glycerophosphohydrolase, EC 3.1.4.2, 3.1.4.46
   H2O + sn-glycero-3-phosphoethanolamine zwitterion ⇌ H(+) + ethanolamine + sn-glycerol 3-phosphate(2-)  (intracellular)
   Genes: Fleli_2836 or Fleli_3600
   KEGG R01470

6. sn-Glycerol-3-phosphate:NAD+ 2-oxidoreductase, EC 1.1.1.261, 1.1.1.8, 1.1.1.94
   H(+) + NADH(2-) + glycerone phosphate ⇌ sn-glycerol 3-phosphate(2-) + NAD(+)  (intracellular)
   Genes: Fleli_3893
   KEGG R00842

7. sn-Glycerol-3-phosphate:NADP+ 2-oxidoreductase, EC 1.1.1.261, 1.1.1.94
   H(+) + NADPH + glycerone phosphate ⇌ NADP(+) + sn-glycerol 3-phosphate(2-)  (intracellular)
   Genes: Fleli_3893
   KEGG R00844

8. sn-Glycero-3-phosphocholine glycerophosphohydrolase, EC 3.1.4.2, 3.1.4.46
   H2O + L-alpha-glycerophosphocholine ⇌ H(+) + sn-glycerol 3-phosphate(2-) + choline  (intracellular)
   Genes: Fleli_2836 or Fleli_3600
   KEGG R01030

9. Phsophatidyl-L-serine carboxy-lyase, EC 4.1.1.65
   H(+) + 3-sn-phosphatidyl-L-serine ⇌ CO(2) + sn-glycero-3-phosphoethanolamine zwitterion  (intracellular)
   Genes: Fleli_0345
   KEGG R02055

Genes: Fleli_2045, Fleli_2836, Fleli_3600, Fleli_1925, Fleli_4029, Fleli_4044, Fleli_3893, Fleli_3504, Fleli_0345